Fluorobenzoate degradation in Odoribacter splanchnicus
Subsystem of 28118.6 (emmamglass/PATHGENN), a genome-scale metabolic model of Odoribacter splanchnicus. It holds 7 reactions and 4 genes.
The model file names no subsystems; reactions are grouped by the subsystem or pathway that their identifiers have in BiGG, VMH, KEGG or MetaCyc, so a group may be only a fragment of its pathway.
Identifiers like thc:TCCBUS3UF1_17280 are KEGG genes, often of other species, which seem to stand in for this genome's matching genes.

- 5-Fluoromuconolactone + H2O ⇌ F- + 2 H+ + Maleylacetate in the cytosol. 5-fluoromuconolactone lactonohydrolase (EC 3.1.1.45), encoded by thc:TCCBUS3UF1_17280 or lgl:AO203_08880 or mem:Memar_0914.
- 4-Fluoromuconolactone + H2O ⇌ 2 H+ + F- + Maleylacetate in the cytosol. 4-fluoromuconolactone lactonohydrolase (EC 3.1.1.45), encoded by thc:TCCBUS3UF1_17280 or lgl:AO203_08880 or mem:Memar_0914.
- 4-Fluorobenzoate + NADH + O2 + H+ ⇌ 4-Fluorocyclohexadiene-cis,cis-1,2-diol-1-carboxylate + NAD in the cytosol. 4-fluorobenzoate,NADH:oxygen oxidoreductase (1,2-hydroxylating) (EC 1.14.12.10), encoded by bum:AXG89_16420.
- 2-Fluorobenzoate + NADH + O2 + H+ ⇌ 2-Fluorocyclohexadiene-cis,cis-1,2-diol-1-carboxylate + NAD in the cytosol. 2-fluorobenzoate,NADH:oxygen oxidoreductase (1,2-hydroxylating) (EC 1.14.12.10), encoded by bum:AXG89_16420.
- 3-Fluorobenzoate + NADH + O2 + H+ ⇌ 3-Fluorocyclohexadiene-cis,cis-1,2-diol-1-carboxylate + NAD in the cytosol. 3-fluorobenzoate,NADH:oxygen oxidoreductase (1,2-hydroxylating) (EC 1.14.12.10), encoded by bum:AXG89_16420.
- NADH + O2 + H+ + 2-Fluorobenzoate ⇌ 6-Fluorocyclohexadiene-cis,cis-1,2-diol-1-carboxylate + NAD in the cytosol. 2-fluorobenzoate,NADH:oxygen oxidoreductase (1,2-hydroxylating) (EC 1.14.12.10), encoded by bum:AXG89_16420.
- NADH + O2 + H+ + 3-Fluorobenzoate ⇌ 5-Fluorocyclohexadiene-cis,cis-1,2-diol-1-carboxylate + NAD in the cytosol. 3-fluorobenzoate,NADH:oxygen oxidoreductase (1,2-hydroxylating) (EC 1.14.12.10), encoded by bum:AXG89_16420.

Genes: thc:TCCBUS3UF1_17280, lgl:AO203_08880, mem:Memar_0914, bum:AXG89_16420